A KEGG organism pathway
Organism: Propionibacterium freudenreichii subsp. freudenreichii DSM 20271 (Prokaryotes > Bacteria > Actinomycetota > Propionibacterium)
Derived from the reference map by orthology, which does not show that the pathway is active here.

Reactions
* D-Glucose 1-phosphate => dTDP-glucose. dTTP + D-Glucose 1-phosphate <=> Diphosphate + dTDP-glucose (R02328, EC 2.7.7.24). Catalysed by glucose-1-phosphate thymidylyltransferase: RM25_0056.
* dTDP-glucose => dTDP-4-oxo-6-deoxy-D-glucose. dTDP-glucose <=> dTDP-4-oxo-6-deoxy-D-glucose + H2O (R06513, EC 4.2.1.46). Catalysed by dTDP-glucose 4,6-dehydratase: RM25_0065.

This pathway is Acarbose and validamycin biosynthesis - Propionibacterium freudenreichii subsp. freudenreichii DSM 20271.
KEGG pathway pfre00525
Class: Metabolism > Biosynthesis of other secondary metabolites
